Inositol phosphate metabolism - Acidovorax carolinensis P3
KEGG pathway acis00562
Organism: Acidovorax carolinensis P3 (Prokaryotes > Bacteria > Betaproteobacteria > Acidovorax)
Genes are placed on KEGG's reference pathway by orthology. The organism may not use every step.
Class: Metabolism > Carbohydrate metabolism

[Reactions]
- 1-Phosphatidyl-D-myo-inositol => Inositol 1-phosphate. 1-Phosphatidyl-D-myo-inositol + H2O <=> Inositol 1-phosphate + 1,2-Diacyl-sn-glycerol (R03332, EC 3.1.4.3). Catalysed by phospholipase C: CBP35_09280.
- 3-Oxopropanoate => Acetyl-CoA. 3-Oxopropanoate + CoA + NAD+ <=> Acetyl-CoA + CO2 + NADH + H+ (R00705, EC 1.2.1.18, 1.2.1.27). Catalysed by malonate-semialdehyde dehydrogenase (acetylating) / methylmalonate-semialdehyde dehydrogenase: CBP35_05890.
- 3-Oxopropanoate => Acetyl-CoA. 3-Oxopropanoate + CoA + NADP+ <=> Acetyl-CoA + CO2 + NADPH + H+ (R00706, EC 1.2.1.18). Catalysed by malonate-semialdehyde dehydrogenase (acetylating) / methylmalonate-semialdehyde dehydrogenase: CBP35_05890.
- Glycerone phosphate => D-Glyceraldehyde 3-phosphate. D-Glyceraldehyde 3-phosphate <=> Glycerone phosphate (R01015, EC 5.3.1.1). Catalysed by triosephosphate isomerase (TIM): CBP35_04985.
